Taurine and hypotaurine metabolism in Janibacter terrae
Subsystem of 103817.8 (emmamglass/ProbioticsAndWomensHealth), a genome-scale metabolic model of Janibacter terrae. It holds 3 reactions and 3 genes.
The model file names no subsystems; reactions are grouped by the subsystem or pathway that their identifiers have in BiGG, VMH, KEGG or MetaCyc, so a group may be only a fragment of its pathway.
The model names genes by KEGG entries, such as acc:BDGL_001190. These are probably homologs, not this organism's own genes.

1. Taurine, 2-oxoglutarate:O2 oxidoreductase (sulfite-forming), EC 1.14.11.17
   Taurine + O2 + 2-Oxoglutarate → Aminoacetaldehyde + CO2 + Succinate + Sulfite  (cytosol)
   Genes: acc:BDGL_001190

2. Taurine:2-oxoglutarate aminotransferase, EC 2.6.1.55
   2-Oxoglutarate + Taurine ⇌ Sulfoacetaldehyde + L-Glutamate  (cytosol)
   Genes: jte:ASJ30_14960

3. (5-L-Glutamyl)-Peptide:Taurine 5-Glutamyltransferase, EC 2.3.2.2
   (5-L-Glutamyl)-peptide + Taurine ⇌ 5-Glutamyl-taurine + Peptide  (cytosol)
   Genes: jte:ASJ30_09900

Genes: acc:BDGL_001190, jte:ASJ30_14960, jte:ASJ30_09900